One subsystem of 490.6 (emmamglass/PATHGENN), a genome-scale metabolic model of Neisseria sicca: 3 reactions and 2 genes.
The model file names no subsystems; reactions are grouped by the subsystem or pathway that their identifiers have in BiGG, VMH, KEGG or MetaCyc, so a group may be only a fragment of its pathway.
Identifiers like azo:azo1883 are KEGG genes, often of other species, which seem to stand in for this genome's matching genes.

1. Prephytoene-Diphosphate Synthase, EC 2.5.1.32, 2.5.1.99
   2 Geranylgeranyl diphosphate → PPi + H+ + Prephytoene diphosphate  (cytosol)
   Genes: azo:azo1883 or nsi:A6J88_08330

2. Prephytoene-Diphosphate Synthase, EC 2.5.1.32
   Prephytoene diphosphate ⇌ 15-cis-Phytoene + PPi + H+  (cytosol)
   Genes: azo:azo1883 or nsi:A6J88_08330

3. PSase, EC 2.5.1.32
   Prephytoene diphosphate ⇌ Phytoene + PPi + H+  (cytosol)
   Genes: azo:azo1883 or nsi:A6J88_08330

Genes: azo:azo1883, nsi:A6J88_08330

Subsystem: Carotenoid biosynthesis